One subsystem of SRR9220458.asm1 (Gibbons-Lab/2021_microbiome_course_data), a genome-scale metabolic model of an organism or community that the file does not name: 3 reactions and 4 genes.
The model file names no subsystems; reactions are grouped by the subsystem or pathway that their identifiers have in BiGG, VMH, KEGG or MetaCyc, so a group may be only a fragment of its pathway.

1. Aldehyde dehydrogenase  formaldehyde  NAD, EC 1.2.1.46
   Formaldehyde + H2O + NAD+ → Formate + 2 H+ + NADH  (cytosol)
   Genes: k141_279_6 or k141_64_42

2. CMCBTFL
   Carboxymycobactin T (R=8 carbon, final carbon is carboxyl group) [cytosol] + Iron (Fe3+) [extracellular space] → Iron(III) chelated carboxymycobactin T (R=8 carbon, final carbon is carboxyl group) [cytosol]
   Genes: k141_166_26 and k141_166_27

3. CMCBTFU
   Iron(III) chelated carboxymycobactin T (R=8 carbon, final carbon is carboxyl group) → Carboxymycobactin T (R=8 carbon, final carbon is carboxyl group) + Iron (Fe3+) + H+  (cytosol)
   Genes: k141_166_26 and k141_166_27

Subsystem: Redox Metabolism